KBase model GCF_000240165.1: Naphthalene degradation
Organism: Streptantibioticus cattleyicolor NRRL 8057 = DSM 46488
3 reactions and 6 genes.
The model file names no subsystems; reactions are grouped by the subsystem or pathway that their identifiers have in BiGG, VMH, KEGG or MetaCyc, so a group may be only a fragment of its pathway.

1. salicylate,NADH:oxygen oxidoreductase (1-hydroxylating,decarboxylating) (rxn04724_c0), EC 1.14.13.1
   NADH + O2 + 2 H+ + 3-Methylsalicylate => H2O + NAD + CO2 + 3-Methylcatechol  (cytosol)
   Genes: SCATT_RS27870 and SCATT_RS30260 and SCATT_RS28545 and SCATT_RS06410 and SCATT_RS34885 and SCATT_RS15360

2. salicylate,NADH:oxygen oxidoreductase (1-hydroxylating,decarboxylating) (rxn04748_c0), EC 1.14.13.1
   NADH + O2 + 2 H+ + m-Cresotic acid => H2O + NAD + CO2 + 4-Methylcatechol  (cytosol)
   Genes: SCATT_RS27870 and SCATT_RS30260 and SCATT_RS28545 and SCATT_RS06410 and SCATT_RS34885 and SCATT_RS15360

3. salicylate,NADH:oxygen oxidoreductase (1-hydroxylating,decarboxylating) (rxn04745_c0), EC 1.14.13.1
   NADH + O2 + 2 H+ + 4-Hydroxymethylsalicylate => H2O + NAD + CO2 + 4-Hydroxymethylcatechol  (cytosol)
   Genes: SCATT_RS27870 and SCATT_RS30260 and SCATT_RS28545 and SCATT_RS06410 and SCATT_RS34885 and SCATT_RS15360

Genes: SCATT_RS27870, SCATT_RS30260, SCATT_RS28545, SCATT_RS06410, SCATT_RS34885, SCATT_RS15360